Transport, Outer Membrane in Escherichia coli str. K-12 substr. MG1655
Subsystem of asp_ana (SBRG/MetPath), a genome-scale metabolic model of Escherichia coli str. K-12 substr. MG1655. It holds 46 reactions and 24 genes.

reaction | equation | compartment | EC | gene rule | PMID
14GLUCANtexi: 1,4-alpha-D-glucan transport via diffusion (extracellular to periplasm) irreversible | 1,4-alpha-D-glucan [extracellular space] → 1,4-alpha-D-glucan [periplasm] | several | 2.4.1.161 | lamB | -
ACNAMtex: N-acetylneuraminate transport via diffusion (extracellular to periplasm) | N-Acetylneuraminate [extracellular space] ⇌ N-Acetylneuraminate [periplasm] | several | - | nanC or ompF or ompC | -
ADNtex: Adenosine transport via diffusion (extracellular to periplasm) | Adenosine [extracellular space] ⇌ Adenosine [periplasm] | several | - | tsx | -
ADOCBLtonex: Adenosylcobalimin transport via ton system (extermal) | Adenosylcobalamin [extracellular space] + H+ [periplasm] → H+ [cytosol] + Adenosylcobalamin [periplasm] | several | - | btuB and (tonB and exbD and exbB) | -
ARBTNtex: Aerobactin secretion (to extracellular) | Aerobactin minus Fe3 [periplasm] + H+ [periplasm] → H+ [cytosol] + Aerobactin minus Fe3 [extracellular space] | several | - | - | -
ARBTNtonex: Aerobactin transport via ton system (extracellular) | Aerobactin [extracellular space] + H+ [periplasm] → H+ [cytosol] + Aerobactin [periplasm] | several | - | - | -
CBItonex: Cobinamide transport via ton system (extermal) | Cobinamide [extracellular space] + H+ [periplasm] → H+ [cytosol] + Cobinamide [periplasm] | several | - | btuB and (tonB and exbD and exbB) | -
CBL1tonex: Cob(1)alamin transport via ton system (extermal) | Cob(I)alamin [extracellular space] + H+ [periplasm] → H+ [cytosol] + Cob(I)alamin [periplasm] | several | - | btuB and (tonB and exbD and exbB) | -
CMtpp: Chloramphenicol transport via TolC system | Chloramphenicol [periplasm] + H+ [periplasm] → H+ [cytosol] + Chloramphenicol [extracellular space] | several | - | (acrA and acrB and tolC) or (acrA and acrD and tolC) | -
CPGNtonex: Coprogen transport via ton system (extracellular) | Coprogen [extracellular space] + H+ [periplasm] → H+ [cytosol] + Coprogen [periplasm] | several | - | fhuE and (tonB and exbD and exbB) | -
CUt3: Copper transport out via proton antiport | Cu+ [cytosol] + H+ [extracellular space] → H+ [cytosol] + Cu+ [extracellular space] | several | - | cusC and cusF and cusB and cusA | -
DADNtex: Deoxyadenosine transport via diffusion (extracellular to periplasm) | Deoxyadenosine [extracellular space] ⇌ Deoxyadenosine [periplasm] | several | - | tsx | -
DCYTtex: Deoxycytidine transport via diffusion (extracellular to periplasm) | Deoxycytidine [extracellular space] ⇌ Deoxycytidine [periplasm] | several | - | tsx | -
DDCAtexi: Fatty acid (dodecanoate) transport via facilitated irreversible diffusion (extracellular to periplasm) | Dodecanoate (n-C12:0) [extracellular space] → Dodecanoate (n-C12:0) [periplasm] | several | - | fadL | -
DOXRBCNtpp: Doxorubicin transport via TolC system | Doxorubicin [periplasm] + H+ [periplasm] → H+ [cytosol] + Doxorubicin [extracellular space] | several | - | (acrA and acrB and tolC) or (acrA and acrD and tolC) | -
DURItex: Deoxyuridine transport via diffusion (extracellular to periplasm) | Deoxyuridine [extracellular space] ⇌ Deoxyuridine [periplasm] | several | - | tsx | -
FE3DCITtonex: Ferric-dicitrate transport via ton system (extracellular) | Fe(III)dicitrate [extracellular space] + H+ [periplasm] → H+ [cytosol] + Fe(III)dicitrate [periplasm] | several | - | fecA and (tonB and exbD and exbB) | -
FE3DHBZStonex: Ferric 2,3-dihydroxybenzoylserine transport via ton system (extracellular) | Ferric 2,3-dihydroxybenzoylserine [extracellular space] + H+ [periplasm] → H+ [cytosol] + Ferric 2,3-dihydroxybenzoylserine [periplasm] | several | - | (fiu and (tonB and exbD and exbB)) or (cirA and (tonB and exbD and exbB)) | -
FE3HOXtonex: Fe(III)hydroxamine transport via ton system (extracellular) | Fe(III)hydroxamate [extracellular space] + H+ [periplasm] → H+ [cytosol] + Fe(III)hydroxamate [periplasm] | several | - | fhuA and (tonB and exbD and exbB) | -
FECRMtonex: Ferrichrome transport via ton system (extracellular) | Ferrichrome [extracellular space] + H+ [periplasm] → H+ [cytosol] + Ferrichrome [periplasm] | several | - | fhuA and (tonB and exbD and exbB) | -
FEENTERtonex: Fe-enterobactin transport via ton system (extracellular) | Fe-enterobactin [extracellular space] + H+ [periplasm] → H+ [cytosol] + Fe-enterobactin [periplasm] | several | - | fepA and (tonB and exbD and exbB) | -
FEOXAMtonex: Ferroxamine transport via ton system (extracellular) | Ferroxamine [extracellular space] + H+ [periplasm] → H+ [cytosol] + Ferroxamine [periplasm] | several | - | fhuA and (tonB and exbD and exbB) | -
FUSAtpp: Fusidic acid transport via TolC system | Fusidic acid [periplasm] + H+ [periplasm] → H+ [cytosol] + Fusidic acid [extracellular space] | several | - | (acrA and acrB and tolC) or (acrA and acrD and tolC) | -
GLCtex_copy2: Glucose transport via diffusion (extracellular to periplasm) | D-Glucose [extracellular space] → D-Glucose [periplasm] | several | - | lamB | -
GUAtex: Guanine transport via diffusion (extracellular to periplasm) | Guanine [extracellular space] ⇌ Guanine [periplasm] | several | - | tsx | -
HDCAtexi: Hexadecanoate transport via facilitated irreversible diffusion (extracellular to periplasm) | Hexadecanoate (n-C16:0) [extracellular space] → Hexadecanoate (n-C16:0) [periplasm] | several | - | fadL | -
HDCEAtexi: Hexadecenoate transport via facilitated irreversible diffusion (extracellular to periplasm) | Hexadecenoate (n-C16:1) [extracellular space] → Hexadecenoate (n-C16:1) [periplasm] | several | - | fadL | -
INStex: Inosine transport via diffusion (extracellular to periplasm) | Inosine [extracellular space] ⇌ Inosine [periplasm] | several | - | tsx | -
MALTHXtexi: Maltohexaose transport via diffusion (extracellular to periplasm) irreversible | Maltohexaose [extracellular space] → Maltohexaose [periplasm] | several | - | lamB | -
MALTPTtexi: MaltopentaoseMaltotriose transport via diffusion (extracellular to periplasm) irreversible | Maltopentaose [extracellular space] → Maltopentaose [periplasm] | several | - | lamB | -
MALTTRtexi: Maltotriose transport via diffusion (extracellular to periplasm) irreversible | Maltotriose [extracellular space] → Maltotriose [periplasm] | several | - | lamB | -
MALTTTRtexi: MaltotetraoseMaltotriose transport via diffusion (extracellular to periplasm) irreversible | Maltotetraose [extracellular space] → Maltotetraose [periplasm] | several | - | lamB | -
MALTtexi: MaltoseMaltotriose transport via diffusion (extracellular to periplasm) irreversible | Maltose [extracellular space] → Maltose [periplasm] | several | - | lamB | -
MINCYCtpp: Minocycline transport via TolC system | H+ [periplasm] + Minocycline [periplasm] → H+ [cytosol] + Minocycline [extracellular space] | several | - | (acrA and acrB and tolC) or (acrA and acrD and tolC) | -
MINOHPtexi: Myo-inositol phosphate transport via diffusion (extracellular to periplasm) | Myo-Inositol hexakisphosphate [extracellular space] → Myo-Inositol hexakisphosphate [periplasm] | several | - | - | -
OCDCAtexi: Octadecanoate transport via facilitated irreversible diffusion (extracellular to periplasm) | Octadecanoate (n-C18:0) [extracellular space] → Octadecanoate (n-C18:0) [periplasm] | several | - | fadL | -
OCDCEAtexi: Octadecenoate (n-C18:1) transport via facilitated irreversible diffusion (extracellular to periplasm) | Octadecenoate (n-C18:1) [extracellular space] → Octadecenoate (n-C18:1) [periplasm] | several | - | fadL | -
PHEMEtiex: Protoheme transport irreversible out via diffusion (periplasm to extracellular) | Protoheme [periplasm] → Protoheme [extracellular space] | several | - | - | -
TTDCAtexi: Tetradecanoate transport via facilitated irreversible diffusion (extracellular to periplasm) | Tetradecanoate (n-C14:0) [extracellular space] → Tetradecanoate (n-C14:0) [periplasm] | several | - | fadL | -
TTDCEAtexi: Tetradecenoate transport via facilitated irreversible diffusion (extracellular to periplasm) | Tetradecenoate (n-C14:1) [extracellular space] → Tetradecenoate (n-C14:1) [periplasm] | several | - | fadL | -
TTRCYCtpp: Tetracycline transport via TolC system | H+ [periplasm] + Tetracycline [periplasm] → H+ [cytosol] + Tetracycline [extracellular space] | several | - | (acrA and acrB and tolC) or (acrA and acrD and tolC) | -
URItex: Uridine transport via diffusion (extracellular to periplasm) | Uridine [extracellular space] ⇌ Uridine [periplasm] | several | - | tsx | -
NOVBCNtex: Novobiocin transport via diffusion (extracellular to periplasm) | Novobiocin [extracellular space] ⇌ Novobiocin [periplasm] | several | - | none (spontaneous) | -
NOVBCNtpp: Novobiocin transport via TolC system | H+ [periplasm] + Novobiocin [periplasm] → H+ [cytosol] + Novobiocin [extracellular space] | several | - | (acrA and acrB and tolC) or (acrA and acrD and tolC) | -
RFAMPtex: Rifampin transport via diffusion (extracellular to periplasm) | Rifampin [extracellular space] ⇌ Rifampin [periplasm] | several | - | none (spontaneous) | -
RFAMPtpp: Rifampin transport via TolC system | H+ [periplasm] + Rifampin [periplasm] → H+ [cytosol] + Rifampin [extracellular space] | several | - | (acrA and acrB and tolC) or (acrA and acrD and tolC) | -

Genes: lamB, nanC, ompF, ompC, tsx, btuB, tonB, exbD, exbB, acrA, acrB, tolC, acrD, fhuE, cusC, cusF, cusB, cusA, fadL, fecA, fiu, cirA, fhuA, fepA